One subsystem of Lactobacillus paracasei subsp. tolerans DSM 20258 (Tjmoutinho/Lactobacillus), a genome-scale metabolic model of Lacticaseibacillus paracasei subsp. tolerans DSM 20258: 3 reactions and 2 genes.
The model file names no subsystems; reactions are grouped by the subsystem or pathway that their identifiers have in BiGG, VMH, KEGG or MetaCyc, so a group may be only a fragment of its pathway.

1. 4-hydroxy-5-phenyltetrahydro-1,3-oxazin-2-one:NAD+ oxidoreductase, EC 1.1.1.1
   NAD + 4-Hydroxy-5-phenyltetrahydro-1,3-oxazin-2-one <-> NADH + H+ + 5-Phenyl-1,3-oxazinane-2,4-dione  (cytosol)
   Genes: 1423830_._3_._peg_._2313 or 1423830_._3_._peg_._2482

2. alcophosphamide:NAD+ oxidoreductase, EC 1.1.1.1
   NADH + H+ + Aldophosphamide <-> NAD + Alcophosphamide  (cytosol)
   Genes: 1423830_._3_._peg_._2313 or 1423830_._3_._peg_._2482

3. 2-phenyl-1,3-propanediol monocarbamate:NAD+ oxidoreductase, EC 1.1.1.1
   NAD + 2-Phenyl-1,3-propanediol monocarbamate <-> NADH + H+ + 3-Carbamoyl-2-phenylpropionaldehyde  (cytosol)
   Genes: 1423830_._3_._peg_._2313 or 1423830_._3_._peg_._2482

Subsystem: Drug metabolism - cytochrome P450